1338.85 (emmamglass/PATHGENN): Propanoate metabolism
Organism: Streptococcus intermedius
4 reactions and 6 genes.
The model file names no subsystems; reactions are grouped by the subsystem or pathway that their identifiers have in BiGG, VMH, KEGG or MetaCyc, so a group may be only a fragment of its pathway.
Gene identifiers with a prefix, such as siu:SII_1653, appear to be sequence matches in KEGG and can belong to other species.

reaction | equation | compartment | EC | gene rule | PMID
rxn28091_c: ATP:propanoate phosphotransferase | Propionate + ATP ⇌ Propionyl phosphate + ADP | cytosol | 2.7.2.1, 2.7.2.15 | siu:SII_1653 or achr:C2U31_11105 | -
rxn28107_c: PTAALT-RXN | Propionyl-CoA + Phosphate ⇌ CoA + Propionyl phosphate | cytosol | 2.3.1.-, 2.3.1.222, 2.3.1.8 | sib:SIR_0570 | -
rxn00741_c: 2-Hydroxybutyrate:NAD+ oxidoreductase | 2-Hydroxybutyrate + NAD ⇌ 2-Oxobutyrate + NADH + H+ | cytosol | 1.1.1.27 | sib:SIR_0813 | -
rxn35425_c: 2-Oxobutanoate formate lyase | CoA + 2-Oxobutyrate ⇌ Formate + Propionyl-CoA | cytosol | 2.3.1.-, 2.3.1.54 | sie:SCIM_0562 or sie:SCIM_0189 | -